AGORA2 Escherichia coli PA34: Transport, periplasmatic (part 5 of 6)
Organism: Escherichia coli PA34
1129 reactions.

- D-Mannitol [periplasm] + Phosphoenolpyruvate [cytosol] => D-Mannitol 1-phosphate [cytosol] + Pyruvate [cytosol]. mannitol transport via PEP:Pyr PTS, periplasmatic, no gene assigned.
- 3-(n-Morpholino)Propanesulfonic Acid [extracellular space] <=> 3-(n-Morpholino)Propanesulfonic Acid [periplasm]. 3-(n-Morpholino)Propanesulfonic Acid diffusion extracellular to periplasm, no gene assigned.
- ATP [cytosol] + H2O [cytosol] + 3-(n-Morpholino)Propanesulfonic Acid [periplasm] => ADP [cytosol] + H+ [cytosol] + 3-(n-Morpholino)Propanesulfonic Acid [cytosol] + phosphate [cytosol]. MOPS transport via ABC system, periplasmatic, no gene assigned.
- Menaquinone 7 [cytosol] => Menaquinone 7 [periplasm]. Menaquinone 7 secretion, periplasmatic, no gene assigned.
- Menaquinone 7 [extracellular space] <=> Menaquinone 7 [periplasm]. Menaquinone 7 diffusion extracellular to periplasm, no gene assigned.
- Morphine 3-Glucuronide [extracellular space] <=> Morphine 3-Glucuronide [periplasm]. Morphine 3-Glucuronide diffusion extracellular to periplasm, no gene assigned.
- H+ [periplasm] + Morphine 3-Glucuronide [periplasm] => H+ [cytosol] + Morphine 3-Glucuronide [cytosol]. Glucuronate transport in via proton symport Morphine 3-Glucuronide, periplasmatic, no gene assigned.
- Morphine 6-Glucuronide [extracellular space] <=> Morphine 6-Glucuronide [periplasm]. Morphine 6-Glucuronide diffusion extracellular to periplasm, no gene assigned.
- H+ [periplasm] + Morphine 6-Glucuronide [periplasm] => H+ [cytosol] + Morphine 6-Glucuronide [cytosol]. Glucuronate transport in via proton symport Morphine 6-Glucuronide, periplasmatic, no gene assigned.
- Morphine [cytosol] => Morphine [periplasm]. beta-glucuronidase reaction product export Morphine, periplasmatic, no gene assigned.
- Morphine [extracellular space] <=> Morphine [periplasm]. Morphine diffusion extracellular to periplasm, no gene assigned.
- methanesulfonate [extracellular space] <=> methanesulfonate [periplasm]. methanesulfonate diffusion extracellular to periplasm, no gene assigned.
- ATP [cytosol] + H2O [cytosol] + methanesulfonate [periplasm] => ADP [cytosol] + H+ [cytosol] + methanesulfonate [cytosol] + phosphate [cytosol]. methanesulfonate transport via ABC system (periplasm), periplasmatic, no gene assigned.
- 5-Methyltetrahydrofolate [cytosol] => 5-Methyltetrahydrofolate [periplasm]. Transport of Thf, Extracellular , periplasmatic, no gene assigned.
- Metronidazole Beta-D-Glucuronide [extracellular space] <=> Metronidazole Beta-D-Glucuronide [periplasm]. Metronidazole Beta-D-Glucuronide diffusion extracellular to periplasm, no gene assigned.
- H+ [periplasm] + Metronidazole Beta-D-Glucuronide [periplasm] => H+ [cytosol] + Metronidazole Beta-D-Glucuronide [cytosol]. Glucuronate transport in via proton symport Metronidazole Beta-D-Glucuronide, periplasmatic, no gene assigned.
- Metronidazole [cytosol] => Metronidazole [periplasm]. beta-glucuronidase reaction product export Metronidazole, periplasmatic, no gene assigned.
- Metronidazole [extracellular space] <=> Metronidazole [periplasm]. Metronidazole diffusion extracellular to periplasm, no gene assigned.
- Sodium [extracellular space] <=> Sodium [periplasm]. Sodium diffusion extracellular to periplasm, no gene assigned.
- H+ [cytosol] + Nicotinate [cytosol] <=> H+ [periplasm] + Nicotinate [periplasm]. Nicotinic acid transport by proton symport reversible, periplasmatic, no gene assigned.
- Nicotinate [extracellular space] <=> Nicotinate [periplasm]. Nicotinate diffusion extracellular to periplasm, no gene assigned.
- H+ [periplasm] + Sodium [cytosol] <=> H+ [cytosol] + Sodium [periplasm]. Sodium Proton Antiporter (H:Na Is 1:1), periplasmatic, no gene assigned.
- H+ [cytosol] + Nicotinamide [cytosol] <=> H+ [periplasm] + Nicotinamide [periplasm]. Nicotinamide transport by proton symport reversible, periplasmatic, no gene assigned.
- Nicotinamide [extracellular space] <=> Nicotinamide [periplasm]. Nicotinamide diffusion extracellular to periplasm, no gene assigned.
- Nitrosochloramphenicol [extracellular space] <=> Nitrosochloramphenicol [periplasm]. Nitrosochloramphenicol diffusion extracellular to periplasm, no gene assigned.
- Ammonium [periplasm] <=> Ammonium [cytosol]. Transport of Ammonium ion, periplasmatic, no gene assigned.
- Ammonium [extracellular space] <=> Ammonium [periplasm]. Ammonium diffusion extracellular to periplasm, no gene assigned.
- NMN [extracellular space] <=> NMN [periplasm]. NMN diffusion extracellular to periplasm, no gene assigned.
- NMN [periplasm] => NMN [cytosol]. NMN permease, periplasmatic, no gene assigned.
- Nitrite [extracellular space] <=> Nitrite [periplasm]. Nitrite diffusion extracellular to periplasm, no gene assigned.
- H+ [periplasm] + Nitrite [periplasm] => H+ [cytosol] + Nitrite [cytosol]. nitrite transport in via proton symport, irreversible, periplasmatic, no gene assigned.
- Nitrite [cytosol] + Nitrate [periplasm] => Nitrite [periplasm] + Nitrate [cytosol]. nitrate transport in via nitrite antiport, periplasmatic, no gene assigned.
- Nitrate [extracellular space] <=> Nitrate [periplasm]. Nitrate diffusion extracellular to periplasm, no gene assigned.
- ATP [cytosol] + H2O [cytosol] + Nitrate [periplasm] => ADP [cytosol] + H+ [cytosol] + Nitrate [cytosol] + phosphate [cytosol]. nitrate transport via ABC system, periplasmatic (EC 3.6.3.26), no gene assigned.
- Nisoldipine (M5) Glucuronide [extracellular space] <=> Nisoldipine (M5) Glucuronide [periplasm]. Nisoldipine (M5) Glucuronide diffusion extracellular to periplasm, no gene assigned.
- H+ [periplasm] + Nisoldipine (M5) Glucuronide [periplasm] => H+ [cytosol] + Nisoldipine (M5) Glucuronide [cytosol]. Glucuronate transport in via proton symport Nisoldipine (M5) Glucuronide, periplasmatic, no gene assigned.
- Nisoldipine (M5) [cytosol] => Nisoldipine (M5) [periplasm]. beta-glucuronidase reaction product export Nisoldipine (M5), periplasmatic, no gene assigned.
- Nisoldipine (M5) [extracellular space] <=> Nisoldipine (M5) [periplasm]. Nisoldipine (M5) diffusion extracellular to periplasm, no gene assigned.
- Norverapamil Glucuronide [extracellular space] <=> Norverapamil Glucuronide [periplasm]. Norverapamil Glucuronide diffusion extracellular to periplasm, no gene assigned.
- H+ [periplasm] + Norverapamil Glucuronide [periplasm] => H+ [cytosol] + Norverapamil Glucuronide [cytosol]. Glucuronate transport in via proton symport Norverapamil Glucuronide, periplasmatic, no gene assigned.
- Norverapamil [extracellular space] <=> Norverapamil [periplasm]. Norverapamil diffusion extracellular to periplasm, no gene assigned.
- Nitrazepam, Benzalin, Neozepam [extracellular space] <=> Nitrazepam, Benzalin, Neozepam [periplasm]. Nitrazepam, Benzalin, Neozepam diffusion extracellular to periplasm, no gene assigned.
- N-Hydroxylated Phenacetin Glucuronide [extracellular space] <=> N-Hydroxylated Phenacetin Glucuronide [periplasm]. N-Hydroxylated Phenacetin Glucuronide diffusion extracellular to periplasm, no gene assigned.
- N-Hydroxylated Phenacetin Glucuronide [periplasm] + H+ [periplasm] => N-Hydroxylated Phenacetin Glucuronide [cytosol] + H+ [cytosol]. Glucuronate transport in via proton symport N-Hydroxylated Phenacetin Glucuronide, periplasmatic, no gene assigned.
- N-Hydroxylated Phenacetin [cytosol] => N-Hydroxylated Phenacetin [periplasm]. beta-glucuronidase reaction product export N-Hydroxylated Phenacetin, periplasmatic, no gene assigned.
- N-Hydroxylated Phenacetin [extracellular space] <=> N-Hydroxylated Phenacetin [periplasm]. N-Hydroxylated Phenacetin diffusion extracellular to periplasm, no gene assigned.
- O2 [periplasm] => O2 [cytosol]. O2 transport in via diffusion, periplasmatic, no gene assigned.
- O2 [extracellular space] <=> O2 [periplasm]. O2 diffusion extracellular to periplasm, no gene assigned.
- octadecanoate (n-C18:0) [extracellular space] <=> octadecanoate (n-C18:0) [periplasm]. octadecanoate (n-C18:0) diffusion extracellular to periplasm, no gene assigned.
- H+ [periplasm] + octadecanoate (n-C18:0) [periplasm] => H+ [cytosol] + octadecanoate (n-C18:0) [cytosol]. Octadecanoate transport via proton symport, periplasmatic, no gene assigned.
- O-Desmethylepigalantamine Glucuronide [extracellular space] <=> O-Desmethylepigalantamine Glucuronide [periplasm]. O-Desmethylepigalantamine Glucuronide diffusion extracellular to periplasm, no gene assigned.
- H+ [periplasm] + O-Desmethylepigalantamine Glucuronide [periplasm] => H+ [cytosol] + O-Desmethylepigalantamine Glucuronide [cytosol]. Glucuronate transport in via proton symport O-Desmethylepigalantamine Glucuronide, periplasmatic, no gene assigned.
- O-Desmethylepigalantamine [cytosol] => O-Desmethylepigalantamine [periplasm]. beta-glucuronidase reaction product export O-Desmethylepigalantamine, periplasmatic, no gene assigned.
- O-Desmethylepigalantamine [extracellular space] <=> O-Desmethylepigalantamine [periplasm]. O-Desmethylepigalantamine diffusion extracellular to periplasm, no gene assigned.
- O-Desmethylgalantamine Glucuronide [extracellular space] <=> O-Desmethylgalantamine Glucuronide [periplasm]. O-Desmethylgalantamine Glucuronide diffusion extracellular to periplasm, no gene assigned.
- H+ [periplasm] + O-Desmethylgalantamine Glucuronide [periplasm] => H+ [cytosol] + O-Desmethylgalantamine Glucuronide [cytosol]. Glucuronate transport in via proton symport O-Desmethylgalantamine Glucuronide, periplasmatic, no gene assigned.
- O-Desmethylgalantamine [cytosol] => O-Desmethylgalantamine [periplasm]. beta-glucuronidase reaction product export O-Desmethylgalantamine, periplasmatic, no gene assigned.
- O-Desmethylgalantamine [extracellular space] <=> O-Desmethylgalantamine [periplasm]. O-Desmethylgalantamine diffusion extracellular to periplasm, no gene assigned.
- Etravarine Monohydroxylated Glucuronide (M7) [extracellular space] <=> Etravarine Monohydroxylated Glucuronide (M7) [periplasm]. Etravarine Monohydroxylated Glucuronide (M7) diffusion extracellular to periplasm, no gene assigned.
- H+ [periplasm] + Etravarine Monohydroxylated Glucuronide (M7) [periplasm] => H+ [cytosol] + Etravarine Monohydroxylated Glucuronide (M7) [cytosol]. Glucuronate transport in via proton symport Etravarine Monohydroxylated Glucuronide (M7), periplasmatic, no gene assigned.
- Etravarine Monohydroxylated (M1, M2, M3) [cytosol] => Etravarine Monohydroxylated (M1, M2, M3) [periplasm]. beta-glucuronidase reaction product export Etravarine Monohydroxylated (M1  M2  M3), periplasmatic, no gene assigned.
- Etravarine Monohydroxylated (M1, M2, M3) [extracellular space] <=> Etravarine Monohydroxylated (M1, M2, M3) [periplasm]. Etravarine Monohydroxylated (M1, M2, M3) diffusion extracellular to periplasm, no gene assigned.
- Phenobarbital O-Glucuronide [extracellular space] <=> Phenobarbital O-Glucuronide [periplasm]. Phenobarbital O-Glucuronide diffusion extracellular to periplasm, no gene assigned.
- H+ [periplasm] + Phenobarbital O-Glucuronide [periplasm] => H+ [cytosol] + Phenobarbital O-Glucuronide [cytosol]. Glucuronate transport in via proton symport Phenobarbital O-Glucuronide, periplasmatic, no gene assigned.
- P-Hydroxyphenobarbital [cytosol] => P-Hydroxyphenobarbital [periplasm]. beta-glucuronidase reaction product export P-Hydroxyphenobarbital, periplasmatic, no gene assigned.
- P-Hydroxyphenobarbital [extracellular space] <=> P-Hydroxyphenobarbital [periplasm]. P-Hydroxyphenobarbital diffusion extracellular to periplasm, no gene assigned.
- phenylacetate [extracellular space] <=> phenylacetate [periplasm]. phenylacetate diffusion extracellular to periplasm, no gene assigned.
- H+ [periplasm] + phenylacetate [periplasm] <=> H+ [cytosol] + phenylacetate [cytosol]. phenylacetate transport in via proton symporter, periplasmatic, no gene assigned.
- Lead [extracellular space] <=> Lead [periplasm]. Lead diffusion extracellular to periplasm, no gene assigned.
- ATP [cytosol] + H2O [cytosol] + Lead [cytosol] => ADP [cytosol] + H+ [cytosol] + Lead [periplasm] + phosphate [cytosol]. Lead (Pb+2) ABC transporter, periplasmatic, no gene assigned.
- p-Cresol [extracellular space] <=> p-Cresol [periplasm]. p-Cresol diffusion extracellular to periplasm, no gene assigned.
- H+ [periplasm] + p-Cresol [periplasm] <=> H+ [cytosol] + p-Cresol [cytosol]. p-cresol transport via proton symport, periplasmatic, no gene assigned.
- Protoheme [extracellular space] <=> Protoheme [periplasm]. Protoheme diffusion extracellular to periplasm, no gene assigned.
- ATP [cytosol] + H2O [cytosol] + Protoheme [periplasm] => ADP [cytosol] + H+ [cytosol] + Protoheme [cytosol] + phosphate [cytosol]. Heme transport via ABC system, periplasmatic, no gene assigned.
- L-phenylalanine [extracellular space] <=> L-phenylalanine [periplasm]. L-phenylalanine diffusion extracellular to periplasm, no gene assigned.
- H+ [periplasm] + L-phenylalanine [periplasm] => H+ [cytosol] + L-phenylalanine [cytosol]. L-phenylalanine transport via proton symport, periplasmatic, no gene assigned.
- L-phenylalanine [periplasm] <=> L-phenylalanine [cytosol]. Transport of L-Phenylalanine  via Diffusion, periplasmatic, no gene assigned.
- 3-(3-Hydroxyphenyl)Propionate Glucuronide [extracellular space] <=> 3-(3-Hydroxyphenyl)Propionate Glucuronide [periplasm]. 3-(3-Hydroxyphenyl)Propionate Glucuronide diffusion extracellular to periplasm, no gene assigned.
- H+ [periplasm] + 3-(3-Hydroxyphenyl)Propionate Glucuronide [periplasm] => H+ [cytosol] + 3-(3-Hydroxyphenyl)Propionate Glucuronide [cytosol]. Glucuronate transport in via proton symport 3-(3-Hydroxyphenyl)Propionate Glucuronide, periplasmatic, no gene assigned.
- p-hydroxyphenylpropionic acid [cytosol] => p-hydroxyphenylpropionic acid [periplasm]. beta-glucuronidase reaction product export 3-(3-hydroxyphenyl)propionate, periplasmatic, no gene assigned.
- p-hydroxyphenylpropionic acid [extracellular space] <=> p-hydroxyphenylpropionic acid [periplasm]. p-hydroxyphenylpropionic acid diffusion extracellular to periplasm, no gene assigned.
- Phenacetin Glucuronide [extracellular space] <=> Phenacetin Glucuronide [periplasm]. Phenacetin Glucuronide diffusion extracellular to periplasm, no gene assigned.
- H+ [periplasm] + Phenacetin Glucuronide [periplasm] => H+ [cytosol] + Phenacetin Glucuronide [cytosol]. Glucuronate transport in via proton symport Phenacetin Glucuronide, periplasmatic, no gene assigned.
- Pimelate [extracellular space] <=> Pimelate [periplasm]. Pimelate diffusion extracellular to periplasm, no gene assigned.
- Pimelate [periplasm] <=> Pimelate [cytosol]. pimelate transport via diffusion, reversible, periplasmatic, no gene assigned.
- ATP [cytosol] + H2O [cytosol] + phosphate [periplasm] => ADP [cytosol] + H+ [cytosol] + 2 phosphate [cytosol]. phosphate transport via ABC system, periplasmatic, no gene assigned.
- H+ [periplasm] + phosphate [periplasm] => H+ [cytosol] + phosphate [cytosol]. PIt6b irreversible, periplasmatic, no gene assigned.
- 3 Sodium [periplasm] + phosphate [periplasm] => 3 Sodium [cytosol] + phosphate [cytosol]. PIt7ir, periplasmatic, no gene assigned.
- phosphate [extracellular space] <=> phosphate [periplasm]. hydrogenphosphate diffusion extracellular to periplasm, no gene assigned.
- (R)-Pantothenate [extracellular space] <=> (R)-Pantothenate [periplasm]. (R)-Pantothenate diffusion extracellular to periplasm, no gene assigned.
- Sodium [periplasm] + (R)-Pantothenate [periplasm] => Sodium [cytosol] + (R)-Pantothenate [cytosol]. Pantothenate sodium symporter, periplasmatic, no gene assigned.
- H+ [cytosol] + Propionate [cytosol] <=> H+ [periplasm] + Propionate [periplasm]. Propionate transport via proton symport reversible, periplasmatic, no gene assigned.
- Propionate [extracellular space] <=> Propionate [periplasm]. propionate diffusion extracellular to periplasm, no gene assigned.
- H+ [cytosol] + Diphosphate [cytosol] => H+ [periplasm] + Diphosphate [periplasm]. Diphosphate export via proton symport, periplasmatic, no gene assigned.
- Diphosphate [extracellular space] <=> Diphosphate [periplasm]. Diphosphate diffusion extracellular to periplasm, no gene assigned.
- Phenylpropanoate [extracellular space] <=> Phenylpropanoate [periplasm]. Phenylpropanoate diffusion extracellular to periplasm, no gene assigned.
- H+ [periplasm] + Phenylpropanoate [periplasm] <=> H+ [cytosol] + Phenylpropanoate [cytosol]. 3-phenylpropionate transport via proton symport, reversible, periplasmatic, no gene assigned.
- Probenecid Acyl Beta-D-Glucuronide [extracellular space] <=> Probenecid Acyl Beta-D-Glucuronide [periplasm]. Probenecid Acyl Beta-D-Glucuronide diffusion extracellular to periplasm, no gene assigned.
- H+ [periplasm] + Probenecid Acyl Beta-D-Glucuronide [periplasm] => H+ [cytosol] + Probenecid Acyl Beta-D-Glucuronide [cytosol]. Glucuronate transport in via proton symport Probenecid Acyl Beta-D-Glucuronide, periplasmatic, no gene assigned.
- Probenecid [cytosol] => Probenecid [periplasm]. beta-glucuronidase reaction product export Probenecid, periplasmatic, no gene assigned.
- Probenecid [extracellular space] <=> Probenecid [periplasm]. Probenecid diffusion extracellular to periplasm, no gene assigned.
- Prontosil Glucuronide [extracellular space] <=> Prontosil Glucuronide [periplasm]. Prontosil Glucuronide diffusion extracellular to periplasm, no gene assigned.
- H+ [periplasm] + Prontosil Glucuronide [periplasm] => H+ [cytosol] + Prontosil Glucuronide [cytosol]. Glucuronate transport in via proton symport Prontosil Glucuronide, periplasmatic, no gene assigned.
- Prontosil [cytosol] => Prontosil [periplasm]. beta-glucuronidase reaction product export Prontosil, periplasmatic, no gene assigned.
- Prontosil [extracellular space] <=> Prontosil [periplasm]. Prontosil diffusion extracellular to periplasm, no gene assigned.
- Propranolol Glucuronide [extracellular space] <=> Propranolol Glucuronide [periplasm]. Propranolol Glucuronide diffusion extracellular to periplasm, no gene assigned.
- H+ [periplasm] + Propranolol Glucuronide [periplasm] => H+ [cytosol] + Propranolol Glucuronide [cytosol]. Glucuronate transport in via proton symport Propranolol Glucuronide, periplasmatic, no gene assigned.
- Propranolol [cytosol] => Propranolol [periplasm]. beta-glucuronidase reaction product export Propranolol, periplasmatic, no gene assigned.
- Propranolol [extracellular space] <=> Propranolol [periplasm]. Propranolol diffusion extracellular to periplasm, no gene assigned.
- L-proline [extracellular space] <=> L-proline [periplasm]. L-proline diffusion extracellular to periplasm, no gene assigned.
- L-proline [periplasm] <=> L-proline [cytosol]. Transport of Proline via Pat4, periplasmatic, no gene assigned.
- ATP [cytosol] + H2O [cytosol] + L-proline [periplasm] => ADP [cytosol] + H+ [cytosol] + phosphate [cytosol] + L-proline [cytosol]. L-proline transport via ABC system, periplasmatic, no gene assigned.
- H+ [periplasm] + L-proline [periplasm] => H+ [cytosol] + L-proline [cytosol]. L proline transport in via proton symport, periplasmatic, no gene assigned.
- Sodium [periplasm] + L-proline [periplasm] => Sodium [cytosol] + L-proline [cytosol]. Na+/Proline-L Symporter, periplasmatic, no gene assigned.
- Paroxetine Mii Glucuronide [extracellular space] <=> Paroxetine Mii Glucuronide [periplasm]. Paroxetine Mii Glucuronide diffusion extracellular to periplasm, no gene assigned.
- H+ [periplasm] + Paroxetine Mii Glucuronide [periplasm] => H+ [cytosol] + Paroxetine Mii Glucuronide [cytosol]. Glucuronate transport in via proton symport Paroxetine Mii Glucuronide, periplasmatic, no gene assigned.
- Paroxetine Mii [cytosol] => Paroxetine Mii [periplasm]. beta-glucuronidase reaction product export Paroxetine Mii, periplasmatic, no gene assigned.
- Paroxetine Mii [extracellular space] <=> Paroxetine Mii [periplasm]. Paroxetine Mii diffusion extracellular to periplasm, no gene assigned.
- Paroxetine Mi Glucuronide [extracellular space] <=> Paroxetine Mi Glucuronide [periplasm]. Paroxetine Mi Glucuronide diffusion extracellular to periplasm, no gene assigned.
- H+ [periplasm] + Paroxetine Mi Glucuronide [periplasm] => H+ [cytosol] + Paroxetine Mi Glucuronide [cytosol]. Glucuronate transport in via proton symport Paroxetine Mi Glucuronide, periplasmatic, no gene assigned.
- Paroxetine Mi [cytosol] => Paroxetine Mi [periplasm]. beta-glucuronidase reaction product export Paroxetine Mi, periplasmatic, no gene assigned.
- Paroxetine Mi [extracellular space] <=> Paroxetine Mi [periplasm]. Paroxetine Mi diffusion extracellular to periplasm, no gene assigned.
- pitavastatin-glucuronide [extracellular space] <=> pitavastatin-glucuronide [periplasm]. pitavastatin-glucuronide diffusion extracellular to periplasm, no gene assigned.
- H+ [periplasm] + pitavastatin-glucuronide [periplasm] => H+ [cytosol] + pitavastatin-glucuronide [cytosol]. Glucuronate transport in via proton symport pitavastatin-glucuronide, periplasmatic, no gene assigned.
- pitavastatin [cytosol] => pitavastatin [periplasm]. beta-glucuronidase reaction product export pitavastatin, periplasmatic, no gene assigned.
- pitavastatin [extracellular space] <=> pitavastatin [periplasm]. pitavastatin diffusion extracellular to periplasm, no gene assigned.
- pravastatin glucuronide [extracellular space] <=> pravastatin glucuronide [periplasm]. pravastatin glucuronide diffusion extracellular to periplasm, no gene assigned.
- H+ [periplasm] + pravastatin glucuronide [periplasm] => H+ [cytosol] + pravastatin glucuronide [cytosol]. Glucuronate transport in via proton symport pravastatin glucuronide, periplasmatic, no gene assigned.
- pravastatin [cytosol] => pravastatin [periplasm]. beta-glucuronidase reaction product export pravastatin, periplasmatic, no gene assigned.
- pravastatin [extracellular space] <=> pravastatin [periplasm]. pravastatin diffusion extracellular to periplasm, no gene assigned.
- Pyridoxamine [extracellular space] <=> Pyridoxamine [periplasm]. Pyridoxamine diffusion extracellular to periplasm, no gene assigned.
- ATP [cytosol] + H2O [cytosol] + Pyridoxamine [periplasm] => ADP [cytosol] + H+ [cytosol] + phosphate [cytosol] + Pyridoxamine [cytosol]. Pyridoxamine transport via ECF transporter, periplasmatic, no gene assigned.
- Pyridoxine [extracellular space] <=> Pyridoxine [periplasm]. Pyridoxine diffusion extracellular to periplasm, no gene assigned.
- ATP [cytosol] + H2O [cytosol] + Pyridoxine [periplasm] => ADP [cytosol] + H+ [cytosol] + phosphate [cytosol] + Pyridoxine [cytosol]. Pyridoxine transport via ECF transporter, periplasmatic, no gene assigned.
- Pyridoxal [extracellular space] <=> Pyridoxal [periplasm]. Pyridoxal diffusion extracellular to periplasm, no gene assigned.
- ATP [cytosol] + H2O [cytosol] + Pyridoxal [periplasm] => ADP [cytosol] + H+ [cytosol] + phosphate [cytosol] + Pyridoxal [cytosol]. Pyridoxal transport via ECF transporter, periplasmatic, no gene assigned.
- Ubiquinone-8 [extracellular space] <=> Ubiquinone-8 [periplasm]. Ubiquinone-8 diffusion extracellular to periplasm, no gene assigned.
- Lactam N-Glucuronide Of R406 [extracellular space] <=> Lactam N-Glucuronide Of R406 [periplasm]. Lactam N-Glucuronide Of R406 diffusion extracellular to periplasm, no gene assigned.
- H+ [periplasm] + Lactam N-Glucuronide Of R406 [periplasm] => H+ [cytosol] + Lactam N-Glucuronide Of R406 [cytosol]. Glucuronate transport in via proton symport Lactam N-Glucuronide Of R406, periplasmatic, no gene assigned.
- R406 [cytosol] => R406 [periplasm]. beta-glucuronidase reaction product export R406, periplasmatic, no gene assigned.
- R406 [extracellular space] <=> R406 [periplasm]. R406 diffusion extracellular to periplasm, no gene assigned.
- Glucuronide R529 [extracellular space] <=> Glucuronide R529 [periplasm]. Glucuronide R529 diffusion extracellular to periplasm, no gene assigned.
- H+ [periplasm] + Glucuronide R529 [periplasm] => H+ [cytosol] + Glucuronide R529 [cytosol]. Glucuronate transport in via proton symport Glucuronide R529, periplasmatic, no gene assigned.
- R529 [cytosol] => R529 [periplasm]. beta-glucuronidase reaction product export R529, periplasmatic, no gene assigned.
- R529 [extracellular space] <=> R529 [periplasm]. R529 diffusion extracellular to periplasm, no gene assigned.
- R788 (Fostamatinib) [extracellular space] <=> R788 (Fostamatinib) [periplasm]. R788 (Fostamatinib) diffusion extracellular to periplasm, no gene assigned.
- regorafenib-N-ß-glucuronide [extracellular space] <=> regorafenib-N-ß-glucuronide [periplasm]. regorafenib-N-?î?Ö-glucuronide diffusion extracellular to periplasm, no gene assigned.
- H+ [periplasm] + regorafenib-N-ß-glucuronide [periplasm] => H+ [cytosol] + regorafenib-N-ß-glucuronide [cytosol]. Glucuronate transport in via proton symport regorafenib-glucuronide, periplasmatic, no gene assigned.
- Regorafenib [cytosol] => Regorafenib [periplasm]. beta-glucuronidase reaction product export regorafenib, periplasmatic, no gene assigned.
- Regorafenib [extracellular space] <=> Regorafenib [periplasm]. Regorafenib diffusion extracellular to periplasm, no gene assigned.
- Repaglinide Acyl-Beta-D-Glucuronide [extracellular space] <=> Repaglinide Acyl-Beta-D-Glucuronide [periplasm]. Repaglinide Acyl-Beta-D-Glucuronide diffusion extracellular to periplasm, no gene assigned.
- H+ [periplasm] + Repaglinide Acyl-Beta-D-Glucuronide [periplasm] => H+ [cytosol] + Repaglinide Acyl-Beta-D-Glucuronide [cytosol]. Glucuronate transport in via proton symport Repaglinide Acyl-Beta-D-Glucuronide, periplasmatic, no gene assigned.
- Repaglinide [cytosol] => Repaglinide [periplasm]. beta-glucuronidase reaction product export Repaglinide, periplasmatic, no gene assigned.
- Repaglinide [extracellular space] <=> Repaglinide [periplasm]. Repaglinide diffusion extracellular to periplasm, no gene assigned.
- Riboflavin [extracellular space] <=> Riboflavin [periplasm]. Riboflavin diffusion extracellular to periplasm, no gene assigned.
- H+ [periplasm] + Riboflavin [periplasm] <=> H+ [cytosol] + Riboflavin [cytosol]. riboflavin transport in via proton symport reversible, periplasmatic, no gene assigned.
- D-ribose [extracellular space] <=> D-ribose [periplasm]. D-ribose diffusion extracellular to periplasm, no gene assigned.
- ATP [cytosol] + H2O [cytosol] + D-ribose [periplasm] => ADP [cytosol] + H+ [cytosol] + phosphate [cytosol] + D-ribose [cytosol]. D-ribose transport via ABC system, periplasmatic (EC 3.6.3.17), no gene assigned.
- ATP [cytosol] + H2O [cytosol] + D-ribose [cytosol] => ADP [cytosol] + H+ [cytosol] + phosphate [cytosol] + D-ribose [periplasm]. D-ribose transport out via ABC system, periplasmatic, no gene assigned.
- SKF 104557 Carbamyl Glucuronide [extracellular space] <=> SKF 104557 Carbamyl Glucuronide [periplasm]. SKF 104557 Carbamyl Glucuronide diffusion extracellular to periplasm, no gene assigned.
- H+ [periplasm] + SKF 104557 Carbamyl Glucuronide [periplasm] => H+ [cytosol] + SKF 104557 Carbamyl Glucuronide [cytosol]. Glucuronate transport in via proton symport SKF 104557 Carbamyl Glucuronide, periplasmatic, no gene assigned.
- SKF 104557 (N-Despropyl Ropinirole) [cytosol] => SKF 104557 (N-Despropyl Ropinirole) [periplasm]. beta-glucuronidase reaction product export SKF 104557  (N-Despropyl Ropinirole), periplasmatic, no gene assigned.
- SKF 104557 (N-Despropyl Ropinirole) [extracellular space] <=> SKF 104557 (N-Despropyl Ropinirole) [periplasm]. SKF 104557  (N-Despropyl Ropinirole) diffusion extracellular to periplasm, no gene assigned.
- SKF 96990 Glucuronide [extracellular space] <=> SKF 96990 Glucuronide [periplasm]. SKF 96990 Glucuronide diffusion extracellular to periplasm, no gene assigned.
- H+ [periplasm] + SKF 96990 Glucuronide [periplasm] => H+ [cytosol] + SKF 96990 Glucuronide [cytosol]. Glucuronate transport in via proton symport SKF 96990 Glucuronide, periplasmatic, no gene assigned.
- SKF 96990 [cytosol] => SKF 96990 [periplasm]. beta-glucuronidase reaction product export SKF 96990, periplasmatic, no gene assigned.
- SKF 96990 [extracellular space] <=> SKF 96990 [periplasm]. SKF 96990 diffusion extracellular to periplasm, no gene assigned.
- SKF 89124 Glucuronide [extracellular space] <=> SKF 89124 Glucuronide [periplasm]. SKF 89124 Glucuronide diffusion extracellular to periplasm, no gene assigned.
- H+ [periplasm] + SKF 89124 Glucuronide [periplasm] => H+ [cytosol] + SKF 89124 Glucuronide [cytosol]. Glucuronate transport in via proton symport SKF 89124 Glucuronide, periplasmatic, no gene assigned.
- Hydroxy Ropinirole [cytosol] => Hydroxy Ropinirole [periplasm]. beta-glucuronidase reaction product export Hydroxy Ropinirole, periplasmatic, no gene assigned.
- Hydroxy Ropinirole [extracellular space] <=> Hydroxy Ropinirole [periplasm]. Hydroxy Ropinirole diffusion extracellular to periplasm, no gene assigned.
- rosuvastatin-glucuronide [extracellular space] <=> rosuvastatin-glucuronide [periplasm]. rosuvastatin-glucuronide diffusion extracellular to periplasm, no gene assigned.
- H+ [periplasm] + rosuvastatin-glucuronide [periplasm] => H+ [cytosol] + rosuvastatin-glucuronide [cytosol]. Glucuronate transport in via proton symport rosuvastatin-glucuronide, periplasmatic, no gene assigned.
- rosuvastatin [cytosol] => rosuvastatin [periplasm]. beta-glucuronidase reaction product export rosuvastatin, periplasmatic, no gene assigned.
- rosuvastatin [extracellular space] <=> rosuvastatin [periplasm]. rosuvastatin diffusion extracellular to periplasm, no gene assigned.
- R-6-Hydroxywarfarin Glucuronate [extracellular space] <=> R-6-Hydroxywarfarin Glucuronate [periplasm]. R-6-Hydroxywarfarin Glucuronate diffusion extracellular to periplasm, no gene assigned.
- R-6-Hydroxywarfarin Glucuronate [periplasm] + H+ [periplasm] => R-6-Hydroxywarfarin Glucuronate [cytosol] + H+ [cytosol]. Glucuronate transport in via proton symport R-6-Hydroxywarfarin Glucuronate, periplasmatic, no gene assigned.
- R-6-Hydroxywarfarin [cytosol] => R-6-Hydroxywarfarin [periplasm]. beta-glucuronidase reaction product export R-6-Hydroxywarfarin, periplasmatic, no gene assigned.
- R-6-Hydroxywarfarin [extracellular space] <=> R-6-Hydroxywarfarin [periplasm]. R-6-Hydroxywarfarin diffusion extracellular to periplasm, no gene assigned.
- R-7-Hydroxy Warfarin Glucuronate [extracellular space] <=> R-7-Hydroxy Warfarin Glucuronate [periplasm]. R-7-Hydroxy Warfarin Glucuronate diffusion extracellular to periplasm, no gene assigned.
- R-7-Hydroxy Warfarin Glucuronate [periplasm] + H+ [periplasm] => R-7-Hydroxy Warfarin Glucuronate [cytosol] + H+ [cytosol]. Glucuronate transport in via proton symport R-7-Hydroxy Warfarin Glucuronate, periplasmatic, no gene assigned.
- R-7-Hydroxywarfarin [cytosol] => R-7-Hydroxywarfarin [periplasm]. beta-glucuronidase reaction product export R-7-Hydroxywarfarin, periplasmatic, no gene assigned.
- R-7-Hydroxywarfarin [extracellular space] <=> R-7-Hydroxywarfarin [periplasm]. R-7-Hydroxywarfarin diffusion extracellular to periplasm, no gene assigned.
- R-8-Hydroxywarfarin Glucuronate [extracellular space] <=> R-8-Hydroxywarfarin Glucuronate [periplasm]. R-8-Hydroxywarfarin Glucuronate diffusion extracellular to periplasm, no gene assigned.
- R-8-Hydroxywarfarin Glucuronate [periplasm] + H+ [periplasm] => R-8-Hydroxywarfarin Glucuronate [cytosol] + H+ [cytosol]. Glucuronate transport in via proton symport R-8-Hydroxywarfarin Glucuronate, periplasmatic, no gene assigned.
- R-8-Hydroxywarfarin [cytosol] => R-8-Hydroxywarfarin [periplasm]. beta-glucuronidase reaction product export R-8-Hydroxywarfarin, periplasmatic, no gene assigned.
- R-8-Hydroxywarfarin [extracellular space] <=> R-8-Hydroxywarfarin [periplasm]. R-8-Hydroxywarfarin diffusion extracellular to periplasm, no gene assigned.
- Salicin [extracellular space] <=> Salicin [periplasm]. Salicin diffusion extracellular to periplasm, no gene assigned.
- Phosphoenolpyruvate [cytosol] + Salicin [periplasm] => Pyruvate [cytosol] + Salicin 6-phosphate [cytosol]. salicin transport via PEP:Pyr PTS, periplasmatic, no gene assigned.
- D-glucitol [extracellular space] <=> D-glucitol [periplasm]. D-glucitol diffusion extracellular to periplasm, no gene assigned.
- Phosphoenolpyruvate [cytosol] + D-glucitol [periplasm] => Pyruvate [cytosol] + D-Sorbitol 6-phosphate [cytosol]. D sorbitol transport via PEPPyr PTS, periplasmatic, no gene assigned.
- Sb-611855 (Intermediate Of M3) [cytosol] => Sb-611855 (Intermediate Of M3) [periplasm]. beta-glucuronidase reaction product export Sb-611855 (Intermediate Of M3), periplasmatic, no gene assigned.
- Sb-611855 (Intermediate Of M3) [extracellular space] <=> Sb-611855 (Intermediate Of M3) [periplasm]. Sb-611855 (Intermediate Of M3) diffusion extracellular to periplasm, no gene assigned.
- Sb_Y (Intermediate Of M4) [cytosol] => Sb_Y (Intermediate Of M4) [periplasm]. beta-glucuronidase reaction product export Sb_Y (Intermediate Of M4), periplasmatic, no gene assigned.
- Sb_Y (Intermediate Of M4) [extracellular space] <=> Sb_Y (Intermediate Of M4) [periplasm]. Sb_Y (Intermediate Of M4) diffusion extracellular to periplasm, no gene assigned.
- SCH 488128 [extracellular space] <=> SCH 488128 [periplasm]. SCH 488128 diffusion extracellular to periplasm, no gene assigned.
- H+ [periplasm] + SCH 488128 [periplasm] => H+ [cytosol] + SCH 488128 [cytosol]. Glucuronate transport in via proton symport SCH 488128, periplasmatic, no gene assigned.